iAF1260 (vmspereira/MEWpy): GlycolysisGluconeogenesis
Organism: Escherichia coli str. K-12 substr. MG1655
22 reactions and 32 genes.

1. enolase (ENO), EC 4.2.1.11
   D Glycerate 2 phosphate ⇌ H2O + Phosphoenolpyruvate  (cytosol)
   Genes: eno [b2779]

2. pyruvate kinase (PYK), EC 2.7.1.40
   H + Phosphoenolpyruvate + ADP → Pyruvate + ATP  (cytosol)
   Genes: pykF [b1676] or pykA [b1854]

3. phosphoenolpyruvate synthase (PPS), EC 2.7.9.2
   Pyruvate + ATP + H2O → AMP + 2 H + Phosphoenolpyruvate + Phosphate  (cytosol)
   Genes: ppsA [b1702]

4. pyruvate dehydrogenase (PDH), EC 1.2.1, 1.2.1.51, 1.2.4.1
   CoA + NAD+ + Pyruvate → Nicotinamide adenine dinucleotide reduced + CO2 + Acetyl CoA  (cytosol)
   Genes: aceE [b0114] and aceF [b0115] and lpd [b0116]

5. Glucose 1 phosphatase (G1PPpp), EC 3.1.3.10
   D Glucose 1 phosphate + H2O → D Glucose + Phosphate  (periplasm)
   Genes: agp [b1002]

6. phosphoglycerate mutase (PGM), EC 5.4.2.1
   D Glycerate 2 phosphate ⇌ 3 Phospho D glycerate  (cytosol)
   Genes: gpmA [b0755] or gpmM [b3612] or ytjC [b4395]

7. phosphoglycerate kinase (PGK), EC 2.7.2.3
   3 Phospho D glycerate + ATP ⇌ 3 Phospho D glyceroyl phosphate + ADP  (cytosol)
   Genes: pgk [b2926]

8. glyceraldehyde 3 phosphate dehydrogenase (GAPD), EC 1.2.1.12
   NAD+ + Glyceraldehyde 3 phosphate + Phosphate ⇌ H + 3 Phospho D glyceroyl phosphate + Nicotinamide adenine dinucleotide reduced  (cytosol)
   Genes: gapA [b1779]

9. fructose bisphosphatase (FBP), EC 3.1.3.11
   H2O + D Fructose 1 6 bisphosphate → D Fructose 6 phosphate + Phosphate  (cytosol)
   Genes: glpX [b3925] or fbp [b4232]

10. fructose 6 phosphate aldolase (F6PA), EC 4.1.2
   D Fructose 6 phosphate ⇌ Dihydroxyacetone + Glyceraldehyde 3 phosphate  (cytosol)
   Genes: fsaA [b0825] or fsaB [b3946]

11. fructose bisphosphate aldolase (FBA), EC 4.1.2.13
   D Fructose 1 6 bisphosphate ⇌ Glyceraldehyde 3 phosphate + Dihydroxyacetone phosphate  (cytosol)
   Genes: ydjI [b1773] or fbaB [b2097] or fbaA [b2925]

12. triose phosphate isomerase (TPI), EC 5.3.1.1
   Dihydroxyacetone phosphate ⇌ Glyceraldehyde 3 phosphate  (cytosol)
   Genes: tpiA [b3919]

13. phosphofructokinase (PFK), EC 2.7.1.11
   D Fructose 6 phosphate + ATP → H + D Fructose 1 6 bisphosphate + ADP  (cytosol)
   Genes: pfkB [b1723] or pfkA [b3916]

14. glucose 6 phosphate isomerase (PGI), EC 5.3.1.9
   D Glucose 6 phosphate ⇌ D Fructose 6 phosphate  (cytosol)
   Genes: pgi [b4025]

15. glycogen synthase ADPGlc (GLCS1), EC 2.4.1.21
   ADPglucose → glycogen + H + ADP  (cytosol)
   Genes: glgA [b3429]

16. glycogen phosphorylase (GLCP), EC 2.4.1.1
   glycogen + Phosphate → D Glucose 1 phosphate  (cytosol)
   Genes: malP [b3417] or glgP [b3428]

17. glucose 1 phosphate adenylyltransferase (GLGC), EC 2.7.7.27
   H + ATP + D Glucose 1 phosphate → Diphosphate + ADPglucose  (cytosol)
   Genes: glgC [b3430]

18. 1 4 alpha glucan branching enzyme glycogen bglycogen (GLBRAN2), EC 2.4.1.18
   glycogen → branching glycogen  (cytosol)
   Genes: glgB [b3432]

19. glycogen phosphorylase (GLCP2), EC 2.4.1.1
   Phosphate + branching glycogen → D Glucose 1 phosphate  (cytosol)
   Genes: malP [b3417] or glgP [b3428]

20. glycogen debranching enzyme bglycogen glycogen (GLDBRAN2), EC 2.4.1.18
   branching glycogen → glycogen  (cytosol)
   Genes: glgX [b3431]

21. hexokinase D glucoseATP (HEX1), EC 2.7.1.1
   D Glucose + ATP → D Glucose 6 phosphate + H + ADP  (cytosol)
   Genes: glk [b2388]

22. glucose 6 phosphate phosphatase (G6PP), EC 3.1.3.9
   D Glucose 6 phosphate + H2O → D Glucose + Phosphate  (cytosol)
   Genes: ybiV [b0822]

Genes: glpX, fbp, ydjI, fbaB, fbaA, gapA, fsaA, fsaB, glgA, malP, glgP, glgX, glk, ybiV, eno, ppsA, glgC, pykF, pykA, agp, glgB, pfkB, pfkA, tpiA, gpmA, gpmM, ytjC, pgk, pgi, aceE, aceF, lpd